SRR9274719.asm1 (Gibbons-Lab/2021_microbiome_course_data): Vitamins and Cofactor Biosynthesis
Organism: an organism or community that the file does not name
4 reactions and 2 genes.
The model file names no subsystems; reactions are grouped by the subsystem or pathway that their identifiers have in BiGG, VMH, KEGG or MetaCyc, so a group may be only a fragment of its pathway.

- 4-Amino-5-hydroxymethyl-2-methylpyrimidine + CTP → 4-Amino-2-methyl-5-phosphomethylpyrimidine + CDP + H+ in the cytosol. Hydroxymethylpyrimidine kinase (CTP), encoded by k141_28_45.
- 4-Amino-5-hydroxymethyl-2-methylpyrimidine + UTP → 4-Amino-2-methyl-5-phosphomethylpyrimidine + H+ + UDP in the cytosol. Hydroxymethylpyrimidine kinase (UTP), encoded by k141_28_45.
- 4-Amino-5-hydroxymethyl-2-methylpyrimidine + GTP → 4-Amino-2-methyl-5-phosphomethylpyrimidine + GDP + H+ in the cytosol. Hydroxymethylpyrimidine kinase (GTP), encoded by k141_28_45.
- D-4'-Phosphopantothenate + CTP + L-Cysteine → N-((R)-4-Phosphopantothenoyl)-L-cysteine + CDP + H+ + Phosphate in the cytosol. Phosphopantothenate-cysteine ligase (EC 6.3.2.5), encoded by k141_38_96.